Metabolic pathways - Paenibacillus lautus (part 6 of 8)
KEGG pathway plw01100
Organism: Paenibacillus lautus (Prokaryotes > Bacteria > Bacilli > Paenibacillus)
Projected from a reference pathway through KEGG orthologs, so not all of it need apply to this organism.

Further reactions:
2-Deoxy-5-keto-D-gluconic acid 6-phosphate <=> 2-Deoxy-5-keto-D-gluconic acid. 2-Deoxy-5-keto-D-gluconic acid + ATP <=> 2-Deoxy-5-keto-D-gluconic acid 6-phosphate + ADP (R05661, EC 2.7.1.92). Catalysed by 5-dehydro-2-deoxygluconokinase: iolC (D5F53_11850).
D-Ribulose 5-phosphate <=> D-Ribulose. ATP + D-Ribulose <=> ADP + D-Ribulose 5-phosphate (R01526, EC 2.7.1.16). Catalysed by L-ribulokinase: D5F53_11290, D5F53_21430.
GTP <=> Guanosine 3'-diphosphate 5'-triphosphate. ATP + GTP <=> AMP + Guanosine 3'-diphosphate 5'-triphosphate (R00429, EC 2.7.6.5). Catalysed by GTP diphosphokinase / guanosine-3',5'-bis(diphosphate) 3'-diphosphatase: D5F53_21775; GTP pyrophosphokinase: D5F53_07265, D5F53_11075.
Guanosine 3',5'-bis(diphosphate) <=> GDP. Guanosine 3',5'-bis(diphosphate) + H2O <=> GDP + Diphosphate (R00336, EC 3.1.7.2). Catalysed by GTP diphosphokinase / guanosine-3',5'-bis(diphosphate) 3'-diphosphatase: D5F53_21775.
GDP <=> GTP. GTP + Pyruvate <=> GDP + Phosphoenolpyruvate (R00430, EC 2.7.1.40). Catalysed by pyruvate kinase: pyk.
Guanine <=> GMP. GMP + Diphosphate <=> Guanine + 5-Phospho-alpha-D-ribose 1-diphosphate (R01229, EC 2.4.2.22, 2.4.2.8). Catalysed by hypoxanthine phosphoribosyltransferase: hpt (D5F53_29670); xanthine phosphoribosyltransferase: D5F53_07380, D5F53_25965.
Xanthine <=> Xanthosine 5'-phosphate. Xanthosine 5'-phosphate + Diphosphate <=> Xanthine + 5-Phospho-alpha-D-ribose 1-diphosphate (R02142, EC 2.4.2.22, 2.4.2.8). Catalysed by hypoxanthine phosphoribosyltransferase: hpt; xanthine phosphoribosyltransferase: D5F53_07380, D5F53_25965.
Xanthosine 5'-phosphate <=> Xanthosine. Xanthosine 5'-phosphate + H2O <=> Xanthosine + Orthophosphate (R02719, EC 3.1.3.5). Catalysed by 5'-nucleotidase: D5F53_17030.
Xanthosine <=> Xanthine. Xanthosine + Orthophosphate <=> Xanthine + alpha-D-Ribose 1-phosphate (R02297, EC 2.4.2.1). Catalysed by purine-nucleoside phosphorylase: D5F53_18950; purine-nucleoside phosphorylase: deoD; purine/pyrimidine-nucleoside phosphorylase: D5F53_03940.
dGTP <=> dGMP. dGTP + H2O <=> dGMP + Diphosphate (R01855, EC 3.6.1.-). Catalysed by XTP/dITP diphosphohydrolase: D5F53_22270.
dGTP <=> Deoxyguanosine. dGTP + H2O <=> Deoxyguanosine + Triphosphate (R01856, EC 3.1.5.1). Catalysed by dGTPase: dgt (D5F53_03265).
Deoxyguanosine <=> dGMP. dGMP + H2O <=> Deoxyguanosine + Orthophosphate (R01968, EC 3.1.3.5). Catalysed by 5'-nucleotidase: D5F53_17030.
Deoxyguanosine <=> Guanine. Deoxyguanosine + Orthophosphate <=> Guanine + 2-Deoxy-D-ribose 1-phosphate (R01969, EC 2.4.2.1). Catalysed by purine-nucleoside phosphorylase: D5F53_18950; purine-nucleoside phosphorylase: deoD.
GTP <=> dGTP. GTP + Formate <=> dGTP + CO2 + H2O (R11633, EC 1.1.98.6). Catalysed by ribonucleoside-triphosphate reductase (formate): D5F53_21705.
Dihydrofolate <=> Folate. Dihydrofolate + NAD+ <=> Folate + NADH + H+ (R02235, EC 1.5.1.3). Catalysed by dihydrofolate reductase: D5F53_17610.
Folate <=> Tetrahydrofolate. Tetrahydrofolate + 2 NAD+ <=> Folate + 2 NADH + 2 H+ (R00937, EC 1.5.1.3). Catalysed by dihydrofolate reductase: D5F53_17610.
Tetrahydrofolate <=> 10-Formyltetrahydrofolate. 10-Formyltetrahydrofolate + H2O <=> Formate + Tetrahydrofolate (R00944, EC 3.5.1.10). Catalysed by formyltetrahydrofolate deformylase: purU (D5F53_03890).
Folinic acid <=> 5,10-Methenyltetrahydrofolate. ATP + Folinic acid + H+ <=> ADP + Orthophosphate + 5,10-Methenyltetrahydrofolate (R02301, EC 6.3.3.2). Catalysed by 5-formyltetrahydrofolate cyclo-ligase: D5F53_03460.
Tetrahydrofolate <=> 10-Formyltetrahydrofolate. L-Methionyl-tRNA + 10-Formyltetrahydrofolate <=> Tetrahydrofolate + N-Formylmethionyl-tRNA (R03940, EC 2.1.2.9). Catalysed by methionyl-tRNA formyltransferase: D5F53_19910.
Tetrahydrofolate <=> 5,10-Methenyltetrahydrofolate. 5'-Phosphoribosylglycinamide + 5,10-Methenyltetrahydrofolate + H2O <=> 5'-Phosphoribosyl-N-formylglycinamide + Tetrahydrofolate (R04326, EC 2.1.2.2). Catalysed by phosphoribosylglycinamide formyltransferase 1: purN.
Folate <=> Tetrahydrofolate. Tetrahydrofolate + 2 NADP+ <=> Folate + 2 NADPH + 2 H+ (R00940, EC 1.5.1.3). Catalysed by dihydrofolate reductase: D5F53_17610.
Dihydrofolate <=> Folate. Dihydrofolate + NADP+ <=> Folate + NADPH + H+ (R02236, EC 1.5.1.3). Catalysed by dihydrofolate reductase: D5F53_17610.
L-Methionine <=> Methanethiol. O-Acetyl-L-homoserine + Methanethiol <=> L-Methionine + Acetate (R00651, EC 2.5.1.49). Catalysed by O-acetylhomoserine (thiol)-lyase: D5F53_02040.
Thiosulfate <=> Sulfite. Thiosulfate + Cyanide ion <=> Sulfite + Thiocyanate (R01931, EC 2.8.1.1). Catalysed by thiosulfate/3-mercaptopyruvate sulfurtransferase: D5F53_04825, D5F53_04990.
P1,P4-Bis(5'-adenosyl)tetraphosphate <=> ADP. P1,P4-Bis(5'-adenosyl)tetraphosphate + H2O <=> 2 ADP (R00125, EC 3.6.1.41). Catalysed by bis(5'-nucleosyl)-tetraphosphatase (symmetrical): D5F53_21085.
Adenosine <=> Adenine. Adenosine + Orthophosphate <=> Adenine + alpha-D-Ribose 1-phosphate (R01561, EC 2.4.2.1). Catalysed by purine-nucleoside phosphorylase: D5F53_18950; purine-nucleoside phosphorylase: deoD; purine-nucleoside/S-methyl-5'-thioadenosine phosphorylase / adenosine deaminase: pgeF; purine/pyrimidine-nucleoside phosphorylase: D5F53_03940.
AMP <=> Adenine. AMP + Diphosphate <=> Adenine + 5-Phospho-alpha-D-ribose 1-diphosphate (R00190, EC 2.4.2.7). Catalysed by adenine phosphoribosyltransferase: D5F53_21785.
dATP <=> dADP. dATP + Pyruvate <=> dADP + Phosphoenolpyruvate (R01138, EC 2.7.1.40). Catalysed by pyruvate kinase: pyk.
dADP <=> dAMP. ATP + dAMP <=> ADP + dADP (R01547, EC 2.7.4.3). Catalysed by adenylate kinase: D5F53_01250.
dAMP <=> Deoxyadenosine. dAMP + H2O <=> Deoxyadenosine + Orthophosphate (R02088, EC 3.1.3.5). Catalysed by 5'-nucleotidase: D5F53_17030.
Deoxyadenosine <=> Adenine. Deoxyadenosine + Orthophosphate <=> Adenine + 2-Deoxy-D-ribose 1-phosphate (R02557, EC 2.4.2.1). Catalysed by purine-nucleoside phosphorylase: D5F53_18950; purine-nucleoside phosphorylase: deoD.
ATP <=> dATP. ATP + Formate <=> dATP + CO2 + H2O (R11634, EC 1.1.98.6). Catalysed by ribonucleoside-triphosphate reductase (formate): D5F53_21705.
Methanesulfonic acid <=> Sulfite. Methanesulfonic acid + Reduced FMN + Oxygen <=> FMN + Sulfite + H2O + Formaldehyde (R10206, EC 1.14.14.34, 1.14.14.5). Catalysed by FMN reductase: ssuE (D5F53_26265).
L-Methionine <=> L-Methionine S-oxide. L-Methionine + Thioredoxin disulfide + H2O <=> L-Methionine S-oxide + Thioredoxin (R02025, EC 1.8.4.14). Catalysed by L-methionine (R)-S-oxide reductase: D5F53_25485.
Cob(I)yrinate a,c diamide <=> Adenosyl cobyrinate a,c diamide. Cob(I)yrinate a,c diamide + ATP <=> Adenosyl cobyrinate a,c diamide + Triphosphate (R05220, EC 2.5.1.17). Catalysed by cob(I)alamin adenosyltransferase: D5F53_04420.
1-(5'-Phosphoribosyl)-5-amino-4-imidazolecarboxamide <=> 5-Amino-4-imidazolecarboxyamide. 1-(5'-Phosphoribosyl)-5-amino-4-imidazolecarboxamide + Diphosphate <=> 5-Amino-4-imidazolecarboxyamide + 5-Phospho-alpha-D-ribose 1-diphosphate (R04378, EC 2.4.2.7). Catalysed by adenine phosphoribosyltransferase: D5F53_21785.
Hypoxanthine <=> Adenine. Adenine + H2O <=> Hypoxanthine + Ammonia (R01244, EC 3.5.4.2). Catalysed by adenine deaminase: ade (D5F53_31675).
Hypoxanthine <=> Deoxyinosine. Deoxyinosine + Orthophosphate <=> Hypoxanthine + 2-Deoxy-D-ribose 1-phosphate (R02748, EC 2.4.2.1). Catalysed by purine-nucleoside phosphorylase: D5F53_18950; purine-nucleoside phosphorylase: deoD.
IMP <=> Hypoxanthine. IMP + Diphosphate <=> Hypoxanthine + 5-Phospho-alpha-D-ribose 1-diphosphate (R01132, EC 2.4.2.8). Catalysed by hypoxanthine phosphoribosyltransferase: hpt.
Dimethylallyl diphosphate <=> tRNA containing 6-isopentenyladenosine. Dimethylallyl diphosphate + tRNA adenine <=> Diphosphate + tRNA containing 6-isopentenyladenosine (R01122, EC 2.5.1.75). Catalysed by tRNA dimethylallyltransferase: miaA (D5F53_17885).
3-Methyl-2-oxobutanoic acid <=> [Dihydrolipoyllysine-residue (2-methylpropanoyl)transferase] S-(2-methylpropanoyl)dihydrolipoyllysine. 3-Methyl-2-oxobutanoic acid + Enzyme N6-(lipoyl)lysine <=> [Dihydrolipoyllysine-residue (2-methylpropanoyl)transferase] S-(2-methylpropanoyl)dihydrolipoyllysine + CO2 (R01701, EC 1.2.4.4). Catalysed by 2-oxoisovalerate dehydrogenase E1 component subunit alpha: D5F53_19020; 2-oxoisovalerate dehydrogenase E1 component subunit beta: D5F53_19015.
2-Oxobutanoate <=> Propanoyl-CoA. 2 Oxidized ferredoxin + 2-Oxobutanoate + CoA <=> 2 Reduced ferredoxin + Propanoyl-CoA + CO2 + 2 H+ (R01199, EC 1.2.7.1). Catalysed by pyruvate ferredoxin oxidoreductase alpha subunit: D5F53_24495; pyruvate ferredoxin oxidoreductase gamma subunit: D5F53_24500.
2-Oxobutanoate <=> Propanoyl-CoA. 2-Oxobutanoate + CoA <=> Propanoyl-CoA + Formate (R06987, EC 2.3.1.54). Catalysed by formate C-acetyltransferase: pflB.
2-Oxobutanoate <=> 2-(alpha-Hydroxypropyl)thiamine diphosphate. 2-Oxobutanoate + Thiamin diphosphate <=> 2-(alpha-Hydroxypropyl)thiamine diphosphate + CO2 (R10996, EC 1.2.4.4). Catalysed by 2-oxoisovalerate dehydrogenase E1 component subunit alpha: D5F53_19020; 2-oxoisovalerate dehydrogenase E1 component subunit beta: D5F53_19015.
2-(alpha-Hydroxypropyl)thiamine diphosphate <=> Enzyme N6-(S-propyldihydrolipoyl)lysine. 2-(alpha-Hydroxypropyl)thiamine diphosphate + Enzyme N6-(lipoyl)lysine <=> Enzyme N6-(S-propyldihydrolipoyl)lysine + Thiamin diphosphate (R10997, EC 1.2.4.4). Catalysed by 2-oxoisovalerate dehydrogenase E1 component subunit alpha: D5F53_19020; 2-oxoisovalerate dehydrogenase E1 component subunit beta: D5F53_19015.
(S)-3-Methyl-2-oxopentanoic acid <=> [Dihydrolipoyllysine-residue (2-methylpropanoyl)transferase] S-(2-methylbutanoyl)dihydrolipoyllysine. (S)-3-Methyl-2-oxopentanoic acid + Enzyme N6-(lipoyl)lysine <=> [Dihydrolipoyllysine-residue (2-methylpropanoyl)transferase] S-(2-methylbutanoyl)dihydrolipoyllysine + CO2 (R04225, EC 1.2.4.4). Catalysed by 2-oxoisovalerate dehydrogenase E1 component subunit alpha: D5F53_19020; 2-oxoisovalerate dehydrogenase E1 component subunit beta: D5F53_19015.
(S)-2-Methylbutanoyl-CoA <=> [Dihydrolipoyllysine-residue (2-methylpropanoyl)transferase] S-(2-methylbutanoyl)dihydrolipoyllysine. (S)-2-Methylbutanoyl-CoA + Enzyme N6-(dihydrolipoyl)lysine <=> CoA + [Dihydrolipoyllysine-residue (2-methylpropanoyl)transferase] S-(2-methylbutanoyl)dihydrolipoyllysine (R03174, EC 2.3.1.168). Catalysed by 2-oxoisovalerate dehydrogenase E2 component (dihydrolipoyl transacylase): D5F53_19010.
alpha-D-Glucose <=> D-Fructose (R00878, EC 5.3.1.5). Catalysed by xylose isomerase: xylA (D5F53_02085).
D-Fructose <=> D-Fructose 6-phosphate. ATP + D-Fructose <=> ADP + D-Fructose 6-phosphate (R00760, EC 2.7.1.4). Catalysed by fructokinase: D5F53_04450, D5F53_09180.
D-Fructose 1-phosphate <=> Glycerone phosphate. D-Fructose 1-phosphate <=> Glycerone phosphate + D-Glyceraldehyde (R02568, EC 4.1.2.13). Catalysed by fructose-bisphosphate aldolase, class II: D5F53_09820, fba.
D-Fructose 1-phosphate <=> D-Fructose 1,6-bisphosphate. ATP + D-Fructose 1-phosphate <=> ADP + D-Fructose 1,6-bisphosphate (R13203, EC 2.7.1.56). Catalysed by 1-phosphofructokinase: pfkB (D5F53_04715).
D-Mannose <=> D-Mannose 6-phosphate. Protein N(pi)-phospho-L-histidine + D-Mannose <=> Protein histidine + D-Mannose 6-phosphate (R02630, EC 2.7.1.191). Catalysed by mannose PTS system EIIBCA component: D5F53_23985.
D-Fructose <=> D-Fructose 1-phosphate. Protein N(pi)-phospho-L-histidine + D-Fructose <=> Protein histidine + D-Fructose 1-phosphate (R03232, EC 2.7.1.202). Catalysed by fructose PTS system EIIBC or EIIC component: D5F53_04720.
alpha-D-Glucose <=> beta-D-Glucose (R01602, EC 5.1.3.3). Catalysed by aldose 1-epimerase: D5F53_02650, D5F53_06165, D5F53_08820, D5F53_23090.
beta-D-Glucose <=> beta-D-Glucose 6-phosphate. ATP + beta-D-Glucose <=> ADP + beta-D-Glucose 6-phosphate (R01600, EC 2.7.1.2). Catalysed by glucokinase: D5F53_09840, D5F53_10655, D5F53_26910, D5F53_28680.
alpha-D-Glucose 6-phosphate <=> alpha-D-Glucose. Protein N(pi)-phospho-L-histidine + D-Glucose <=> Protein histidine + alpha-D-Glucose 6-phosphate (R02738, EC 2.7.1.199). Catalysed by sugar PTS system EIIA component: D5F53_10125; glucose PTS system EIICB or EIICBA component: D5F53_25600; glucose PTS system EIICBA or EIICB component: D5F53_20115, D5F53_21520.
CTP <=> CMP. CTP + H2O <=> CMP + Diphosphate (R00515, EC 3.6.1.-). Catalysed by nucleoside triphosphate pyrophosphatase: D5F53_22065.
CMP <=> Cytidine. CMP + H2O <=> Cytidine + Orthophosphate (R00511, EC 3.1.3.5). Catalysed by 5'-nucleotidase: D5F53_17030.
Cytidine <=> Uridine. Cytidine + H2O <=> Uridine + Ammonia (R01878, EC 3.5.4.5). Catalysed by cytidine deaminase: cdd (D5F53_20820).
Uracil <=> Cytosine. Cytosine + H2O <=> Uracil + Ammonia (R00974, EC 3.5.4.1). Catalysed by cytosine/creatinine deaminase: D5F53_13330.
Cytidine <=> Cytosine. Cytidine + Orthophosphate <=> Cytosine + alpha-D-Ribose 1-phosphate (R02296, EC 2.4.2.2). Catalysed by pyrimidine-nucleoside phosphorylase: D5F53_01755; purine/pyrimidine-nucleoside phosphorylase: D5F53_03940.
CMP <=> Cytidine. ATP + Cytidine <=> ADP + CMP (R00513, EC 2.7.1.48). Catalysed by uridine kinase: D5F53_10310, D5F53_27360.
CMP <=> Cytidine. UTP + Cytidine <=> UDP + CMP (R00516). Catalysed by uridine kinase: D5F53_10310, D5F53_27360.
CMP <=> Cytidine. GTP + Cytidine <=> GDP + CMP (R00517, EC 2.7.1.48). Catalysed by uridine kinase: D5F53_10310, D5F53_27360.
CMP <=> Cytidine. dATP + Cytidine <=> dADP + CMP (R01548). Catalysed by uridine kinase: D5F53_10310, D5F53_27360.
CMP <=> Cytidine. dGTP + Cytidine <=> dGDP + CMP (R02091). Catalysed by uridine kinase: D5F53_10310, D5F53_27360.
CMP <=> Cytidine. dCTP + Cytidine <=> dCDP + CMP (R02371). Catalysed by uridine kinase: D5F53_10310, D5F53_27360.
CMP <=> Cytidine. dUTP + Cytidine <=> dUDP + CMP (R02372). Catalysed by uridine kinase: D5F53_10310, D5F53_27360.
CDP <=> CMP. ATP + CMP <=> ADP + CDP (R00512, EC 2.7.4.25). Catalysed by CMP/dCMP kinase: D5F53_18750.
dUDP <=> dUMP. ATP + dUMP <=> ADP + dUDP (R02098, EC 2.7.4.9). Catalysed by dTMP kinase: D5F53_29870.
dUMP <=> dCMP. dCMP + H2O <=> dUMP + Ammonia (R01663, EC 3.5.4.12). Catalysed by dCMP deaminase: D5F53_21030.
dUTP <=> UTP. UTP + Formate <=> dUTP + CO2 + H2O (R11635, EC 1.1.98.6). Catalysed by ribonucleoside-triphosphate reductase (formate): D5F53_21705.
CTP <=> dCTP. CTP + Formate <=> dCTP + CO2 + H2O (R11636, EC 1.1.98.6). Catalysed by ribonucleoside-triphosphate reductase (formate): D5F53_21705.
L-Serine <=> D-Serine (R00589, EC 5.1.1.10). Catalysed by amino-acid racemase: D5F53_12270.
L-Serine <=> Dehydroalanine. L-Serine <=> Dehydroalanine + H2O (R00590, EC 4.3.1.17). Catalysed by L-serine dehydratase: sdaAA, sdaAB.
L-Serine <=> 5,10-Methylenetetrahydromethanopterin. L-Serine + 5,6,7,8-Tetrahydromethanopterin <=> 5,10-Methylenetetrahydromethanopterin + Glycine + H2O (R09099, EC 2.1.2.1). Catalysed by glycine hydroxymethyltransferase: D5F53_00265.
Chitin <=> N-Acetyl-D-glucosamine. Chitin + H2O <=> N-Acetyl-D-glucosamine + Chitin (R01206, EC 3.2.1.14). Catalysed by chitinase: D5F53_01585, D5F53_01885, D5F53_30710, D5F53_31515, D5F53_31555.
Chitin <=> Chitobiose. Chitin + H2O <=> Chitobiose + Chitin (R02334, EC 3.2.1.14). Catalysed by chitinase: D5F53_01585, D5F53_01885, D5F53_30710, D5F53_31515, D5F53_31555.
Chitobiose <=> N-Acetyl-D-glucosamine. Chitobiose + H2O <=> 2 N-Acetyl-D-glucosamine (R00022, EC 3.2.1.52). Catalysed by beta-N-acetylhexosaminidase: D5F53_05685, D5F53_10400, D5F53_19290; hexosaminidase: D5F53_05820, D5F53_14525, D5F53_20260, D5F53_27835.
Uroporphyrinogen I <=> Coproporphyrinogen I. Uroporphyrinogen I <=> Coproporphyrinogen I + 4 CO2 (R04972, EC 4.1.1.37). Catalysed by uroporphyrinogen decarboxylase: hemE.
Protoporphyrin <=> Magnesium protoporphyrin. ATP + Protoporphyrin + Magnesium cation + H2O <=> ADP + Orthophosphate + Magnesium protoporphyrin + 2 H+ (R03877, EC 6.6.1.1). Catalysed by magnesium chelatase subunit D: D5F53_15500; magnesium chelatase subunit I: D5F53_15505.
Heme <=> Heme O. Heme + H2O + trans,trans-Farnesyl diphosphate <=> Heme O + Diphosphate (R07411, EC 2.5.1.141). Catalysed by heme o synthase: D5F53_02665.
Heme O <=> Heme A. Heme O + H2O + 2 Acceptor <=> Heme A + 2 Reduced acceptor (R07412, EC 1.17.99.9). Catalysed by heme a synthase: D5F53_02735.
Hydroxyproline <=> L-1-Pyrroline-3-hydroxy-5-carboxylate. Hydroxyproline + NAD+ <=> L-1-Pyrroline-3-hydroxy-5-carboxylate + NADH + H+ (R03291, EC 1.5.1.2). Catalysed by pyrroline-5-carboxylate reductase: proC.
Hydroxyproline <=> L-1-Pyrroline-3-hydroxy-5-carboxylate. Hydroxyproline + NADP+ <=> L-1-Pyrroline-3-hydroxy-5-carboxylate + NADPH + H+ (R03293, EC 1.5.1.2). Catalysed by pyrroline-5-carboxylate reductase: proC.
alpha-D-Ribose 1-phosphate <=> D-Ribose 5-phosphate (R01057, EC 5.4.2.2, 5.4.2.7). Catalysed by phosphoglucomutase: D5F53_00385, D5F53_26620; phosphopentomutase: deoB (D5F53_01745).
UMP <=> UTP. UTP + H2O <=> UMP + Diphosphate (R00662, EC 3.6.1.-). Catalysed by nucleoside triphosphate pyrophosphatase: D5F53_22065.
UMP <=> Uridine. UMP + H2O <=> Uridine + Orthophosphate (R00963, EC 3.1.3.5). Catalysed by 5'-nucleotidase: D5F53_17030.
UMP <=> Uracil. UMP + Diphosphate <=> Uracil + 5-Phospho-alpha-D-ribose 1-diphosphate (R00966, EC 2.4.2.9). Catalysed by uracil phosphoribosyltransferase: D5F53_00270; pyrimidine operon attenuation protein / uracil phosphoribosyltransferase: pyrR (D5F53_20440).
UMP <=> Uridine. UTP + Uridine <=> UDP + UMP (R00967). Catalysed by uridine kinase: D5F53_10310, D5F53_27360.
UMP <=> Uridine. GTP + Uridine <=> GDP + UMP (R00968, EC 2.7.1.48). Catalysed by uridine kinase: D5F53_10310, D5F53_27360.
UMP <=> Uridine. ITP + Uridine <=> IDP + UMP (R00970). Catalysed by uridine kinase: D5F53_10310, D5F53_27360.
UMP <=> Uridine. dGTP + Uridine <=> dGDP + UMP (R01880). Catalysed by uridine kinase: D5F53_10310, D5F53_27360.
UMP <=> Uridine. dTTP + Uridine <=> dTDP + UMP (R02097). Catalysed by uridine kinase: D5F53_10310, D5F53_27360.
UMP <=> Uridine. dCTP + Uridine <=> dCDP + UMP (R02327). Catalysed by uridine kinase: D5F53_10310, D5F53_27360.
UMP <=> Uridine. dUTP + Uridine <=> dUDP + UMP (R02332). Catalysed by uridine kinase: D5F53_10310, D5F53_27360.
Thiamin diphosphate <=> Thiamin monophosphate. Thiamin diphosphate + H2O <=> Thiamin monophosphate + Orthophosphate (R00615, EC 3.6.1.-). Catalysed by ribosome biogenesis GTPase / thiamine phosphate phosphatase: rsgA.
Thiamin diphosphate <=> Thiamin triphosphate. Thiamin diphosphate + ADP <=> Thiamin triphosphate + AMP (R11319, EC 2.7.4.3). Catalysed by adenylate kinase: D5F53_01250.
Inositol 1-phosphate <=> myo-Inositol. Inositol 1-phosphate + H2O <=> myo-Inositol + Orthophosphate (R01185, EC 3.1.3.25). Catalysed by myo-inositol-1(or 4)-monophosphatase: D5F53_25245.
myo-Inositol <=> 2,4,6/3,5-Pentahydroxycyclohexanone. myo-Inositol + NAD+ <=> 2,4,6/3,5-Pentahydroxycyclohexanone + NADH + H+ (R01183, EC 1.1.1.18). Catalysed by myo-inositol 2-dehydrogenase / D-chiro-inositol 1-dehydrogenase: D5F53_08775, iolG (D5F53_11860).
2,4,6/3,5-Pentahydroxycyclohexanone <=> 3D-3,5/4-Trihydroxycyclohexane-1,2-dione. 2,4,6/3,5-Pentahydroxycyclohexanone <=> 3D-3,5/4-Trihydroxycyclohexane-1,2-dione + H2O (R02782, EC 4.2.1.44). Catalysed by inosose dehydratase: iolE (D5F53_11845).
3D-3,5/4-Trihydroxycyclohexane-1,2-dione <=> 5-Deoxy-D-glucuronate. 3D-3,5/4-Trihydroxycyclohexane-1,2-dione + H2O <=> 5-Deoxy-D-glucuronate (R08603, EC 3.7.1.22). Catalysed by 3D-(3,5/4)-trihydroxycyclohexane-1,2-dione acylhydrolase (decyclizing): iolD (D5F53_11840).
5-Deoxy-D-glucuronate <=> 2-Deoxy-5-keto-D-gluconic acid (R08503, EC 5.3.1.30). Catalysed by 5-deoxy-glucuronate isomerase: iolB (D5F53_11865).
Links Menaquinol and Menaquinone. 2 Menaquinol + Oxygen + n H+ <=> 2 Menaquinone + 2 H2O + n H+ (R09492, EC 7.1.1.5). Catalysed by cytochrome aa3-600 menaquinol oxidase subunit II: qoxA (D5F53_17170), qoxA (D5F53_33125); cytochrome aa3-600 menaquinol oxidase subunit I: qoxB (D5F53_17175), qoxB (D5F53_33130); cytochrome aa3-600 menaquinol oxidase subunit III: qoxC (D5F53_17180), qoxC (D5F53_33135); cytochrome aa3-600 menaquinol oxidase subunit IV: qoxD (D5F53_17185), qoxD (D5F53_33140).
Menaquinone <=> Menaquinol. Menaquinone + H+ + NADH <=> Menaquinol + NAD+ (R02964, EC 1.6.5.2). Catalysed by NAD(P)H dehydrogenase (quinone): D5F53_31670.
2-Polyprenyl-6-methoxy-1,4-benzoquinone <=> 2-Polyprenyl-3-methyl-6-methoxy-1,4-benzoquinone. 2-Polyprenyl-6-methoxy-1,4-benzoquinone + S-Adenosyl-L-methionine <=> 2-Polyprenyl-3-methyl-6-methoxy-1,4-benzoquinone + S-Adenosyl-L-homocysteine (R08774). Catalysed by demethylmenaquinone methyltransferase / 2-methoxy-6-polyprenyl-1,4-benzoquinol methylase: D5F53_18660, D5F53_24460.
Links Ubiquinol and Ubiquinone. 2 Ubiquinol + Oxygen + 4 H+ <=> 2 Ubiquinone + 2 H2O + 4 H+ (R11325, EC 7.1.1.7). Catalysed by cytochrome bd ubiquinol oxidase subunit I: D5F53_02125, D5F53_12685, D5F53_31680; cytochrome bd ubiquinol oxidase subunit II: D5F53_02130, D5F53_12690, cydB (D5F53_31685).
meso-2,6-Diaminoheptanedioate <=> UDP-N-acetylmuramoyl-L-alanyl-gamma-D-glutamyl-meso-2,6-diaminopimelate. ATP + UDP-N-acetylmuramoyl-L-alanyl-D-glutamate + meso-2,6-Diaminoheptanedioate <=> ADP + Orthophosphate + UDP-N-acetylmuramoyl-L-alanyl-gamma-D-glutamyl-meso-2,6-diaminopimelate (R02788, EC 6.3.2.13). Catalysed by UDP-N-acetylmuramoyl-L-alanyl-D-glutamate--2,6-diaminopimelate ligase: D5F53_10590, D5F53_20585, D5F53_32975.
UDP-N-acetylmuramoyl-L-alanyl-gamma-D-glutamyl-meso-2,6-diaminopimelate <=> UDP-N-acetylmuramoyl-L-alanyl-D-glutamyl-6-carboxy-L-lysyl-D-alanyl-D-alanine. ATP + UDP-N-acetylmuramoyl-L-alanyl-gamma-D-glutamyl-meso-2,6-diaminopimelate + D-Alanyl-D-alanine <=> ADP + Orthophosphate + UDP-N-acetylmuramoyl-L-alanyl-D-glutamyl-6-carboxy-L-lysyl-D-alanyl-D-alanine (R04617, EC 6.3.2.10). Catalysed by UDP-N-acetylmuramoyl-tripeptide--D-alanyl-D-alanine ligase: D5F53_20580.
UDP-N-acetylmuramoyl-L-alanyl-D-glutamyl-6-carboxy-L-lysyl-D-alanyl-D-alanine <=> Undecaprenyl-diphospho-N-acetylmuramoyl-L-alanyl-D-glutamyl-meso-2,6-diaminopimeloyl-D-alanyl-D-alanine. UDP-N-acetylmuramoyl-L-alanyl-D-glutamyl-6-carboxy-L-lysyl-D-alanyl-D-alanine + di-trans,poly-cis-Undecaprenyl phosphate <=> UMP + Undecaprenyl-diphospho-N-acetylmuramoyl-L-alanyl-D-glutamyl-meso-2,6-diaminopimeloyl-D-alanyl-D-alanine (R05630, EC 2.7.8.13). Catalysed by phospho-N-acetylmuramoyl-pentapeptide-transferase: mraY (D5F53_17050), D5F53_20575.
Undecaprenyl-diphospho-N-acetylmuramoyl-L-alanyl-D-glutamyl-meso-2,6-diaminopimeloyl-D-alanyl-D-alanine <=> Undecaprenyl-diphospho-N-acetylmuramoyl-(N-acetylglucosamine)-L-alanyl-D-glutamyl-meso-2,6-diaminopimeloyl-D-alanyl-D-alanine. Undecaprenyl-diphospho-N-acetylmuramoyl-L-alanyl-D-glutamyl-meso-2,6-diaminopimeloyl-D-alanyl-D-alanine + UDP-N-acetyl-alpha-D-glucosamine <=> Undecaprenyl-diphospho-N-acetylmuramoyl-(N-acetylglucosamine)-L-alanyl-D-glutamyl-meso-2,6-diaminopimeloyl-D-alanyl-D-alanine + UDP (R05032, EC 2.4.1.227). Catalysed by UDP-N-acetylglucosamine--N-acetylmuramyl-(pentapeptide) pyrophosphoryl-undecaprenol N-acetylglucosamine transferase: murG (D5F53_20560).
Sucrose <=> D-Glucose + D-Fructose. Sucrose + H2O <=> D-Fructose + D-Glucose (R00801, EC 3.2.1.20, 3.2.1.26). Catalysed by alpha-glucosidase: D5F53_23880, D5F53_26130; beta-fructofuranosidase: D5F53_10915.
alpha,alpha-Trehalose <=> D-Glucose. alpha,alpha-Trehalose + Orthophosphate <=> D-Glucose + beta-D-Glucose 1-phosphate (R02727, EC 2.4.1.64). Catalysed by alpha,alpha-trehalose phosphorylase: D5F53_27150.
alpha,alpha'-Trehalose 6-phosphate <=> D-Glucose. H2O + alpha,alpha'-Trehalose 6-phosphate <=> D-Glucose + D-Glucose 6-phosphate (R00837, EC 3.2.1.93). Catalysed by trehalose-6-phosphate hydrolase: treC (D5F53_16220).
Cellobiose <=> D-Glucose. Cellobiose + H2O <=> 2 D-Glucose (R00306, EC 3.2.1.21). Catalysed by beta-glucosidase: D5F53_05815, D5F53_05825, D5F53_12420, D5F53_15730, D5F53_20285, bglX, D5F53_27585, D5F53_28090, D5F53_32040.
Cellulose <=> Cellodextrin. Cellulose + H2O <=> Cellulose + Cellodextrin (R11307, EC 3.2.1.4). Catalysed by endoglucanase: D5F53_22940, D5F53_30820.
Cellodextrin <=> Cellobiose. Cellodextrin + (n-2) H2O <=> (n-2) D-Glucose + Cellobiose (R02887, EC 3.2.1.21). Catalysed by beta-glucosidase: D5F53_05815, D5F53_05825, D5F53_12420, D5F53_15730, D5F53_20285, bglX, D5F53_27585, D5F53_28090, D5F53_32040.
Cellodextrin <=> Cellobiose (R11308, EC 3.2.1.4). Catalysed by endoglucanase: D5F53_22940, D5F53_30820.
beta-D-Glucoside <=> D-Glucose. beta-D-Glucoside + H2O <=> D-Glucose + ROH (R03527, EC 3.2.1.21). Catalysed by beta-glucosidase: D5F53_05815, D5F53_05825, D5F53_12420, D5F53_15730, D5F53_20285, bglX, D5F53_27585, D5F53_28090, D5F53_32040.
D-Glucuronolactone <=> D-Glucarate. D-Glucuronolactone + NAD+ + 2 H2O <=> D-Glucarate + NADH + H+ (R02957, EC 1.2.1.3). Catalysed by aldehyde dehydrogenase (NAD+): D5F53_02900.
2,5-Dioxopentanoate <=> 2-Oxoglutarate. 2,5-Dioxopentanoate + NAD+ + H2O <=> 2-Oxoglutarate + NADH + H+ (R11768, EC 1.2.1.-). Catalysed by alpha-ketoglutaric semialdehyde dehydrogenase: D5F53_14065.
L-Xylulose <=> L-Xylulose 1-phosphate. ATP + L-Xylulose <=> ADP + L-Xylulose 1-phosphate (R01902, EC 2.7.1.5). Catalysed by rhamnulokinase: D5F53_10560, D5F53_10695.
L-Arabinose <=> L-Ribulose (R01761, EC 5.3.1.4). Catalysed by L-arabinose isomerase: D5F53_05675, D5F53_21445.
O-Succinyl-L-homoserine <=> 2-Oxobutanoate. O-Succinyl-L-homoserine + H2O <=> 2-Oxobutanoate + Succinate + Ammonia (R00999, EC 2.5.1.48). Catalysed by cystathionine gamma-synthase: D5F53_04470.
O-Succinyl-L-homoserine <=> L-Homocysteine. O-Succinyl-L-homoserine + Hydrogen sulfide <=> L-Homocysteine + Succinate (R01288, EC 2.5.1.48). Catalysed by cystathionine gamma-synthase: D5F53_04470.
Adenosyl cobyrinate hexaamide <=> Adenosyl cobinamide. Adenosyl cobyrinate hexaamide + (R)-1-Aminopropan-2-ol <=> Adenosyl cobinamide + H2O (R05226, EC 3.5.1.90). Catalysed by adenosylcobinamide hydrolase: D5F53_04055.
Indole-3-acetaldehyde <=> Indole-3-acetate. Indole-3-acetaldehyde + NAD+ + H2O <=> Indole-3-acetate + NADH + H+ (R02678, EC 1.2.1.3). Catalysed by aldehyde dehydrogenase (NAD+): D5F53_02900.
(Indol-3-yl)acetamide <=> Indole-3-acetate. (Indol-3-yl)acetamide + H2O <=> Indole-3-acetate + Ammonia (R03096, EC 3.5.1.4). Catalysed by amidase: D5F53_10760, D5F53_31565.
3-Hydroxyanthranilate <=> Cinnavalininate. 2 3-Hydroxyanthranilate + 4 Oxygen <=> Cinnavalininate + 2 Superoxide + 2 Hydrogen peroxide + 2 H+ (R02670, EC 1.11.1.6). Catalysed by catalase: D5F53_12035, D5F53_14295, D5F53_31755, D5F53_31860.
Nicotinate D-ribonucleotide <=> Nicotinate. Nicotinate D-ribonucleotide + Diphosphate + ADP + Orthophosphate <=> Nicotinate + 5-Phospho-alpha-D-ribose 1-diphosphate + ATP + H2O + H+ (R01724, EC 6.3.4.21). Catalysed by nicotinate phosphoribosyltransferase: D5F53_09760.
Nicotinate D-ribonucleotide <=> Nicotinate D-ribonucleoside. Nicotinate D-ribonucleotide + H2O <=> Nicotinate D-ribonucleoside + Orthophosphate (R03346, EC 3.1.3.5). Catalysed by 5'-nucleotidase: D5F53_17030.
Nicotinate D-ribonucleoside <=> Nicotinate. Nicotinate D-ribonucleoside + Orthophosphate <=> Nicotinate + alpha-D-Ribose 1-phosphate + H+ (R02295, EC 2.4.2.1). Catalysed by purine-nucleoside phosphorylase: D5F53_18950; purine-nucleoside phosphorylase: deoD.
NAD+ <=> NADP+. ATP + NAD+ <=> ADP + NADP+ (R00104, EC 2.7.1.23). Catalysed by NAD+ kinase: D5F53_02605.
NAD+ <=> Nicotinamide. NAD+ + Histone N6-acetyl-L-lysine + H2O <=> Nicotinamide + Histone-L-lysine + O-Acetyl-ADP-ribose + H+ (R10633, EC 2.3.1.286). Catalysed by NAD-dependent protein deacetylase/lipoamidase: D5F53_21570.
NAD+ <=> Nicotinamide. NAD+ + Protein N6-acetyl-L-lysine + H2O <=> Nicotinamide + Protein lysine + O-Acetyl-ADP-ribose + H+ (R10634, EC 2.3.1.286). Catalysed by NAD-dependent protein deacetylase/lipoamidase: D5F53_21570.
dGDP <=> dGTP. dGTP + Pyruvate <=> dGDP + Phosphoenolpyruvate (R01858, EC 2.7.1.40). Catalysed by pyruvate kinase: pyk.
